Ubiquinone and other terpenoid-quinone biosynthesis in Shewanella baltica OS117
Subsystem of Path2Models BMID000000142363, a genome-scale metabolic model of Shewanella baltica OS117. It holds 29 reactions and 19 genes.
The model assigns no subsystems; reactions are grouped by the KEGG pathway of their KEGG reaction, so a group may be only a fragment of its pathway. Arrows are two-way because the pipeline did not curate directions.

1. 4-(2-carboxyphenyl)-4-oxobutanoyl-CoA dehydratase (cyclizing), EC 4.1.3.36
   H2O + 1,4-dihydroxy-2-naphthoyl-CoA(4-) ⇌ H(+) + 4-(2'-carboxyphenyl)-4-oxobutyryl-CoA  (intracellular)
   Genes: Sbal117_4504

2. O-Succinylbenzoate:CoA ligase (AMP-forming), EC 6.2.1.26
   diphosphate(3-) + AMP + 4-(2'-carboxyphenyl)-4-oxobutyryl-CoA ⇌ CoA + 2-succinatobenzoate + ATP  (intracellular)
   Genes: Sbal117_0274

3. (1R,6R)-6-hydroxy-2-succinylcyclohexa-2,4-diene-1-carboxylate hydrolyase (2-succinylbenzoate-forming), EC 4.2.1.113
   2-succinatobenzoate + H2O ⇌ (1R,6R)-2-(3-carboxylatopropanoyl)-6-hydroxycyclohexa-2,4-diene-1-carboxylate  (intracellular)
   Genes: Sbal117_0275

4. 2-succinyl-6-hydroxy-2,4-cyclohexadiene-1-carboxylate synthase, EC 4.2.99.20
   (1R,6R)-2-(3-carboxylatopropanoyl)-6-hydroxycyclohexa-2,4-diene-1-carboxylate + pyruvate ⇌ 2-succinyl-5-enolpyruvyl-6-hydroxy-3-cyclohexene-1-carboxylate  (intracellular)
   Genes: Sbal117_0276

5. 2-succinyl-5-enolpyruvyl-6-hydroxy-3-cyclohexene-1-carboxylate synthase, EC 2.2.1.9
   H(+) + 2-oxoglutarate + isochorismate(2-) ⇌ CO(2) + 2-succinyl-5-enolpyruvyl-6-hydroxy-3-cyclohexene-1-carboxylate  (intracellular)
   Genes: Sbal117_0277

6. 4-hydroxy-3-polyprenylbenzoate carboxy-lyase, EC 4.1.1.-
   H(+) + 4-Hydroxy-3-polyprenylbenzoate ⇌ CO(2) + 2-Polyprenylphenol  (intracellular)
   Genes: Sbal117_0568 or Sbal117_0861

7. 2-polyprenylphenol,NADPH:oxygen oxidoreductase (6-hydroxylating)
   H2O + NADP(+) + 2-Polyprenyl-6-hydroxyphenol ⇌ H(+) + dioxygen + 2-Polyprenylphenol + NADPH  (intracellular)
   Genes: Sbal117_4056

8. R04987, EC 1.14.13.-
   3-(all-trans-octaprenyl)benzene-1,2-diol + H2O + NADP(+) ⇌ H(+) + 2-octaprenylphenol + dioxygen + NADPH  (intracellular)
   Genes: Sbal117_4056

9. 3-octaprenyl-4-hydroxybenzoate carboxy-lyase, EC 4.1.1.-
   H(+) + 4-hydroxy-3-octaprenylbenzoate ⇌ CO(2) + 2-octaprenylphenol  (intracellular)
   Genes: Sbal117_0568 or Sbal117_0861

10. 4-Hydroxyphenylpyruvate:oxygen oxidoreductase (hydroxylating,decarboxylating), EC 1.13.11.27
   CO(2) + homogentisate ⇌ 3-(4-hydroxyphenyl)pyruvate + dioxygen  (intracellular)
   Genes: Sbal117_2752

11. L-tyrosine:2-oxoglutarate aminotransferase, EC 2.6.1.1, 2.6.1.5, 2.6.1.57, 2.6.1.9
   2-oxoglutarate + L-tyrosine zwitterion ⇌ 3-(4-hydroxyphenyl)pyruvate + L-glutamate  (intracellular)
   Genes: Sbal117_2563 or Sbal117_2338

12. R08773, EC 1.14.13.-
   H2O + 2-Polyprenyl-6-methoxy-1,4-benzoquinone ⇌ dioxygen + 2-Polyprenyl-6-methoxyphenol  (intracellular)
   Genes: Sbal117_0753

13. S-adenosyl-L-methionine:3-polyprenylcatechol 1-O-methyltransferase, EC 2.1.1.222
   H(+) + S-adenosyl-L-homocysteine + 2-Polyprenyl-6-methoxyphenol ⇌ S-adenosyl-L-methionine + 2-Polyprenyl-6-hydroxyphenol  (intracellular)
   Genes: Sbal117_2151

14. S-adenosyl-L-methionine:3-(all-trans-octaprenyl)benzene-1,2-diol 2-O-methyltransferase, EC 2.1.1.222, 2.1.1.64
   H(+) + 2-methoxy-6-(all-trans-octaprenyl)phenol + S-adenosyl-L-homocysteine ⇌ S-adenosyl-L-methionine + 3-(all-trans-octaprenyl)benzene-1,2-diol  (intracellular)
   Genes: Sbal117_2151

15. R08781, EC 2.1.1.114, 2.1.1.64
   S-adenosyl-L-homocysteine + Ubiquinone ⇌ S-adenosyl-L-methionine + 2-Polyprenyl-3-methyl-5-hydroxy-6-methoxy-1,4-benzoquinone  (intracellular)
   Genes: Sbal117_2151

16. R08775, EC 1.14.13.-
   H2O + NADP(+) + 2-Polyprenyl-3-methyl-5-hydroxy-6-methoxy-1,4-benzoquinone ⇌ H(+) + dioxygen + NADPH + 2-Polyprenyl-3-methyl-6-methoxy-1,4-benzoquinone  (intracellular)
   Genes: Sbal117_3396

17. R08774, EC 2.1.1.201
   S-adenosyl-L-homocysteine + 2-Polyprenyl-3-methyl-6-methoxy-1,4-benzoquinone ⇌ S-adenosyl-L-methionine + 2-Polyprenyl-6-methoxy-1,4-benzoquinone  (intracellular)
   Genes: Sbal117_4054

18. R05614, EC 2.1.1.64
   H(+) + S-adenosyl-L-homocysteine + Ubiquinone-8 ⇌ S-adenosyl-L-methionine + 5-hydroxy-6-methoxy-3-methyl-2-octaprenyl-1,4-benzoquinone  (intracellular)
   Genes: Sbal117_2151

19. 2-Octaprenyl-3-methyl-6-methoxy-1,4-benzoquinone ,NADPH2:oxygen oxidoreductase, EC 1.14.13.-
   H2O + NADP(+) + 5-hydroxy-6-methoxy-3-methyl-2-octaprenyl-1,4-benzoquinone ⇌ H(+) + dioxygen + NADPH + 2-Octaprenyl-3-methyl-6-methoxy-1,4-benzoquinone  (intracellular)
   Genes: Sbal117_3396

20. methyltransferase, EC 2.1.1.163, 2.1.1.201
   H(+) + S-adenosyl-L-homocysteine + 2-Octaprenyl-3-methyl-6-methoxy-1,4-benzoquinone ⇌ S-adenosyl-L-methionine + 6-methoxy-2-octaprenyl-1,4-benzoquinone  (intracellular)
   Genes: Sbal117_4054

21. R04989, EC 1.14.13.-
   2-methoxy-6-(all-trans-octaprenyl)phenol + dioxygen + NADPH ⇌ 6-methoxy-2-octaprenyl-1,4-benzoquinone + H2O + NADP(+)  (intracellular)
   Genes: Sbal117_0753

22. R06859, EC 2.1.1.163
   H(+) + Phylloquinone + S-adenosyl-L-homocysteine ⇌ S-adenosyl-L-methionine + demethylphylloquinone  (intracellular)
   Genes: Sbal117_4054

23. R06858, EC 2.5.1.-
   1,4-dihydroxy-2-naphthoate + Phytyl diphosphate ⇌ diphosphate(3-) + CO(2) + demethylphylloquinone  (intracellular)
   Genes: Sbal117_2960

24. all-trans-polyprenyl diphosphate:1,4-dihydroxy-2-naphthoate polyprenyltransferase, EC 2.5.1.74
   1,4-dihydroxy-2-naphthoate + all-trans-Octaprenyl diphosphate ⇌ diphosphate(3-) + CO(2) + 2-Demethylmenaquinone  (intracellular)
   Genes: Sbal117_2960

25. S-adenosyl-L-methione:demethylmenaquinone methyltransferase, EC 2.1.1.163
   H(+) + S-adenosyl-L-homocysteine + Menaquinone ⇌ S-adenosyl-L-methionine + 2-Demethylmenaquinone  (intracellular)
   Genes: Sbal117_4054

26. Polyisopentenylpyrolinate:4-hydroxybenzoate nonaprenyltransferase, EC 2.5.1.-, 2.5.1.39
   H(+) + diphosphate(3-) + 4-Hydroxy-3-polyprenylbenzoate ⇌ 4-hydroxybenzoate + all-trans-Polyprenyl diphosphate  (intracellular)
   Genes: Sbal117_0546

27. chorismate pyruvate-lyase (4-hydroxybenzoate-forming), EC 4.1.3.40
   4-hydroxybenzoate + pyruvate ⇌ chorismate(2-)  (intracellular)
   Genes: Sbal117_4397

28. chorismate hydroxymutase, EC 5.4.4.2, 5.4.99.6
   chorismate(2-) ⇌ isochorismate(2-)  (intracellular)
   Genes: Sbal117_0088

29. all-trans-octaprenyl-diphosphate:4-hydroxybenzoate 3-octaprenyltransferase, EC 2.5.1.-, 2.5.1.39
   4-hydroxybenzoate + all-trans-Octaprenyl diphosphate ⇌ diphosphate(3-) + 4-hydroxy-3-octaprenylbenzoate  (intracellular)
   Genes: Sbal117_0546

Genes: Sbal117_0276, Sbal117_4504, Sbal117_0274, Sbal117_0275, Sbal117_0277, Sbal117_2151, Sbal117_4056, Sbal117_0568, Sbal117_0861, Sbal117_4397, Sbal117_0088, Sbal117_2752, Sbal117_0546, Sbal117_4054, Sbal117_2960, Sbal117_0753, Sbal117_3396, Sbal117_2563, Sbal117_2338